Organism: Homo sapiens
Category: Metabolite Pathway / Metabolic

Description:
A triglyceride (TG, triacylglycerol, TAG, or triacylglyceride) is an ester derived from glycerol and three fatty acids. Triglycerides are the main constituents of body fat in humans and other animals, as well as vegetable fat. They are also present in the blood to enable the bidirectional transference of adipose fat and blood glucose from the liver, and are a major component of human skin oils. (Wikipedia) De novo biosynthesis of triglycerides is also known as the phosphatidic acid pathway, and it is mainly associated with the liver and adipose tissue. All membrane-localized enzymes are coloured dark green in the image. First, dihydroxyacetone phosphate (or glycerone phosphate) from glycolysis is used by the cytosolic enzyme glycerol-3-phosphate dehydrogenase [NAD(+)] to synthesize sn-glycerol 3-phosphate. Second, the mitochondrial outer membrane enzyme glycerol-3-phosphate acyltransferase esterifies an acyl-group to the sn-1 position of sn-glycerol 3-phosphate to form 1-acyl-sn-glycerol 3-phosphate (lysophosphatidic acid or LPA). The next three steps are localized to the endoplasmic reticulum membrane. The enzyme 1-acyl-sn-glycerol-3-phosphate acyltransferase converts LPA into phosphatidic acid (1,2-diacyl-sn-glycerol 3-phosphate) by esterifying an acyl-group to the sn-2 position of the glycerol backbone. Next, magnesium-dependent phosphatidate phosphatase catalyzes the conversion of phosphatidic acid into diacylglycerol. Last, the enzyme diacylglycerol O-acyltransferase synthesizes triacylglycerol from diacylglycerol and a fatty acyl-CoA.

Proteins:
Glycerol-3-phosphate acyltransferase 1, mitochondrial (GPAM, Q9HCL2); Glycerol-3-phosphate dehydrogenase [NAD(+)], cytoplasmic (GPD1, P21695); 1-acyl-sn-glycerol-3-phosphate acyltransferase alpha (AGPAT1, Q99943); Diacylglycerol O-acyltransferase 1 (DGAT1, O75907); Phosphatidate phosphatase LPIN1 (LPIN1, Q14693)

Metabolites:
Coenzyme A; DG(14:0/22:5(4Z,7Z,10Z,13Z,16Z)/0:0); Dihydroxyacetone phosphate; Glycerol 3-phosphate; Hydrogen Ion; LPA(14:0/0:0); NAD; NADH; Osbondoyl-CoA; PA(14:0/22:5(4Z,7Z,10Z,13Z,16Z)); Phosphate; Stearidonoyl-CoA; TG(14:0/22:5(4Z,7Z,10Z,13Z,16Z)/18:4(6Z,9Z,12Z,15Z)); Tetradecanoyl-CoA; Water

Reactions and transport:
1. NADH + Dihydroxyacetone phosphate + Hydrogen Ion => NAD + Glycerol 3-phosphate; catalysed by Glycerol-3-phosphate dehydrogenase [NAD(+)], cytoplasmic (GPD1)
2. Tetradecanoyl-CoA + Glycerol 3-phosphate => Coenzyme A + LPA(14:0/0:0); catalysed by Glycerol-3-phosphate acyltransferase 1, mitochondrial (GPAM)
3. Osbondoyl-CoA + LPA(14:0/0:0) => Coenzyme A + PA(14:0/22:5(4Z,7Z,10Z,13Z,16Z)); catalysed by 1-acyl-sn-glycerol-3-phosphate acyltransferase alpha (AGPAT1)
4. Water + PA(14:0/22:5(4Z,7Z,10Z,13Z,16Z)) => DG(14:0/22:5(4Z,7Z,10Z,13Z,16Z)/0:0) + Phosphate; catalysed by Phosphatidate phosphatase LPIN1 (LPIN1)
5. DG(14:0/22:5(4Z,7Z,10Z,13Z,16Z)/0:0) + Stearidonoyl-CoA => Coenzyme A + TG(14:0/22:5(4Z,7Z,10Z,13Z,16Z)/18:4(6Z,9Z,12Z,15Z)); catalysed by Diacylglycerol O-acyltransferase 1 (DGAT1)

Linked pathways:
Glycolysis via Dihydroxyacetone phosphate

References:
PMID 18238778, PMID 21873652, PMID 16214399, PMID 8944226, PMID 24549054, PMID 7772607, PMID 14702039, PMID 17974005

Pathway: De Novo Triacylglycerol Biosynthesis TG(14:0/22:5(4Z,7Z,10Z,13Z,16Z)/18:4(6Z,9Z,12Z,15Z)) (SMP0016756, PW017631)